One subsystem of AGORA 1.03 Streptococcus agalactiae A909, a genome-scale metabolic model of Streptococcus agalactiae A909: 8 reactions and 2 genes.

- LL-2,6-Diaminoheptanedioate + 2-Oxoglutarate <=> L-glutamate(1-) + Water + proton + 2,3,4,5-Tetrahydrodipicolinate in the cytosol. L,L-diaminopimelate aminotransferase, no gene assigned.
- 2-Oxoglutarate + N6-Acetyl-LL-2,6-diaminoheptanedioate <=> N Acetyl L 2 amino 6 oxopimelate + L-glutamate(1-) in the cytosol. Acetyl-L,L-diaminopimelate aminotransferase, encoded by g.352.peg.238.
- Water + proton + 2,3,4,5-Tetrahydrodipicolinate => L-2-Amino-6-oxopimelate in the cytosol. 2,3,4,5-Tetrahydrodipicolinate conversion to L-2-Amino-6-oxopimelate (spontaneous), no gene assigned.
- L-2-Amino-6-oxopimelate => Water + proton + 2,3,4,5-Tetrahydrodipicolinate in the cytosol. L-2-Amino-6-oxopimelate conversion to 2,3,4,5-Tetrahydrodipicolinate (spontaneous), encoded by unknown gene.
- N2-Acetyl-L-aminoadipyl-delta-phosphate + Nicotinamide adenine dinucleotide phosphate - reduced => N2-Acetyl-L-aminoadipate semialdehyde + Nicotinamide adenine dinucleotide phosphate + hydrogenphosphate in the cytosol. Lysine biosynthesis AAA pathway 2/AcetylCoA to Lysine, encoded by g.352.peg.399.
- LL-2,6-Diaminoheptanedioate <=> meso-2,6-Diaminoheptanedioate in the cytosol. diaminopimelate epimerase (EC 5.1.1.7), no gene assigned.
- L-Aspartate 4-semialdehyde + pyruvate => 2,3-Dihydrodipicolinate + 2 Water + proton in the cytosol. dihydrodipicolinate synthase, no gene assigned.
- 2,3-Dihydrodipicolinate + proton + Nicotinamide adenine dinucleotide phosphate - reduced => Nicotinamide adenine dinucleotide phosphate + 2,3,4,5-Tetrahydrodipicolinate in the cytosol. dihydrodipicolinate reductase (NADPH) (EC 1.3.1.26), no gene assigned.

Subsystem: Lysine metabolism